Pathway: Metabolic pathways - Streptomyces lydicus 103 (part 5 of 9)
KEGG pathway slc01100
Organism: Streptomyces lydicus 103 (Prokaryotes > Bacteria > Actinomycetota > Streptomyces)
Projected from a reference pathway through KEGG orthologs, so not all of it need apply to this organism.
Only part of this genome's gene assignments is listed here.

Trehalose biosynthesis, D-glucose-1P => trehalose (module M00565, partly present)
Step 5: Maltodextrin <=> 1-alpha-D-[(1->4)-alpha-D-Glucosyl](n-1)-alpha-D-glucopyranoside (R01824, EC 5.4.99.15). Catalysed by (1->4)-alpha-D-glucan 1-alpha-D-glucosylmutase: SL103_25905.
Step 6: 1-alpha-D-[(1->4)-alpha-D-Glucosyl](n-1)-alpha-D-glucopyranoside <=> alpha,alpha-Trehalose. 1-alpha-D-[(1->4)-alpha-D-Glucosyl](n-1)-alpha-D-glucopyranoside + H2O <=> alpha,alpha-Trehalose + Maltodextrin (R11256, EC 3.2.1.141). Catalysed by maltooligosyltrehalose trehalohydrolase: SL103_25920.

Fatty acid biosynthesis, initiation (module M00082, partly present)
Step 1: Acetyl-CoA <=> Malonyl-CoA. ATP + Acetyl-CoA + HCO3- <=> ADP + Orthophosphate + Malonyl-CoA (R00742, EC 6.4.1.2). Catalysed by acetyl-CoA/propionyl-CoA/long-chain acyl-CoA carboxylase, biotin carboxylase, biotin carboxyl carrier protein: SL103_31085.
Step 2: Malonyl-CoA <=> Malonyl-[acyl-carrier protein]. Malonyl-CoA + Acyl-carrier protein <=> CoA + Malonyl-[acyl-carrier protein] (R01626, EC 2.3.1.39). Catalysed by [acyl-carrier-protein] S-malonyltransferase: SL103_06970.
Step 3: From the substrate of step 1: Acetyl-CoA <=> Acetyl-[acyl-carrier protein]. Reaction R01624.
Step 4: Acetyl-[acyl-carrier protein] + Malonyl-[acyl-carrier protein] <=> Acetoacetyl-[acp]. Acetyl-[acyl-carrier protein] + Malonyl-[acyl-carrier protein] <=> Acetoacetyl-[acp] + CO2 + Acyl-carrier protein (R04355, EC 2.3.1.179). Catalysed by 3-oxoacyl-[acyl-carrier-protein] synthase II: SL103_00700, SL103_06955, SL103_17085, SL103_22215.
Alternative to steps 3-4: Acetyl-CoA + Malonyl-[acyl-carrier protein] <=> Acetoacetyl-[acp]. Acetyl-CoA + Malonyl-[acyl-carrier protein] <=> Acetoacetyl-[acp] + CoA + CO2 (R10707, EC 2.3.1.180). Catalysed by 3-oxoacyl-[acyl-carrier-protein] synthase III: SL103_06965, SL103_17505, SL103_29530.

Semi-phosphorylative Entner-Doudoroff pathway, gluconate => glycerate-3P (module M00308, partly present)
Step 1: D-Gluconic acid <=> 2-Dehydro-3-deoxy-D-gluconate. Reaction R01538.
Step 2: 2-Dehydro-3-deoxy-D-gluconate <=> 2-Dehydro-3-deoxy-6-phospho-D-gluconate. ATP + 2-Dehydro-3-deoxy-D-gluconate <=> ADP + 2-Dehydro-3-deoxy-6-phospho-D-gluconate (R01541, EC 2.7.1.45). Catalysed by 2-dehydro-3-deoxygluconokinase: SL103_07110, SL103_30785.
Step 3: 2-Dehydro-3-deoxy-6-phospho-D-gluconate <=> D-Glyceraldehyde 3-phosphate + Pyruvate (R05605, EC 4.1.2.14). Catalysed by 2-dehydro-3-deoxyphosphogluconate aldolase / (4S)-4-hydroxy-2-oxoglutarate aldolase: SL103_07115, SL103_07720, SL103_25065.
Step 4: D-Glyceraldehyde 3-phosphate <=> 3-Phospho-D-glyceroyl phosphate. Reaction R01061 (SL103_09555, SL103_26640), as in step 6 of module M00001.
Step 5: 3-Phospho-D-glyceroyl phosphate <=> 3-Phospho-D-glycerate. Reaction R01512 (SL103_09560), as in step 7 of module M00001.

Molybdenum cofactor biosynthesis, GTP => molybdenum cofactor (module M00880, partly present)
Step 1: GTP <=> (8S)-3',8-Cyclo-7,8-dihydroguanosine 5'-triphosphate. GTP + S-Adenosyl-L-methionine + Reduced acceptor <=> (8S)-3',8-Cyclo-7,8-dihydroguanosine 5'-triphosphate + 5'-Deoxyadenosine + L-Methionine + Acceptor (R09394, EC 4.1.99.22). Catalysed by GTP 3',8-cyclase: SL103_10060.
Step 2: (8S)-3',8-Cyclo-7,8-dihydroguanosine 5'-triphosphate <=> Precursor Z. (8S)-3',8-Cyclo-7,8-dihydroguanosine 5'-triphosphate + H2O <=> Precursor Z + Diphosphate (R11372, EC 4.6.1.17). Catalysed by cyclic pyranopterin monophosphate synthase: SL103_03355.
Step 3: Precursor Z <=> Molybdopterin. Precursor Z + 2 Thiocarboxy-[sulfur-carrier protein] <=> Molybdopterin + 2 Sulfur-carrier protein (R09395, EC 2.8.1.12). Catalysed by molybdopterin synthase catalytic subunit: SL103_29835.
Step 4: Molybdopterin <=> Adenylated molybdopterin. Reaction R09726.
Step 5: Adenylated molybdopterin <=> Molybdoenzyme molybdenum cofactor. Adenylated molybdopterin + Molybdate <=> Molybdoenzyme molybdenum cofactor + AMP + H2O (R09735, EC 2.10.1.1). Catalysed by molybdopterin molybdotransferase: SL103_00285, SL103_03350.

Ergothioneine biosynthesis, bacteria, histidine => ergothioneine (module M01062, partly present)
Step 1: L-Glutamate + L-Cysteine <=> gamma-L-Glutamyl-L-cysteine. ATP + L-Glutamate + L-Cysteine <=> ADP + Orthophosphate + gamma-L-Glutamyl-L-cysteine (R00894, EC 6.3.2.2). Catalysed by glutamate---cysteine ligase: SL103_23130.
Step 2: New starting compound: L-Histidine <=> Hercynine. L-Histidine + 3 S-Adenosyl-L-methionine + H+ <=> Hercynine + 3 S-Adenosyl-L-homocysteine (R01169, EC 2.1.1.44). Catalysed by L-histidine Nalpha-methyltransferase: SL103_16955, SL103_23145.
Step 3: gamma-L-Glutamyl-L-cysteine + Hercynine <=> gamma-L-Glutamyl-S-(hercyn-2-yl)-L-cysteine S-oxide. Hercynine + gamma-L-Glutamyl-L-cysteine + Oxygen <=> gamma-L-Glutamyl-S-(hercyn-2-yl)-L-cysteine S-oxide + H2O (R11013, EC 1.14.99.50). Catalysed by gamma-glutamyl hercynylcysteine S-oxide synthase: SL103_23135.
Step 4: gamma-L-Glutamyl-S-(hercyn-2-yl)-L-cysteine S-oxide <=> S-(Hercyn-2-yl)-L-cysteine S-oxide. gamma-L-Glutamyl-S-(hercyn-2-yl)-L-cysteine S-oxide + H2O <=> S-(Hercyn-2-yl)-L-cysteine S-oxide + L-Glutamate (R11021, EC 3.5.1.118). Catalysed by gamma-glutamyl hercynylcysteine S-oxide hydrolase: SL103_23140.
Step 5: S-(Hercyn-2-yl)-L-cysteine S-oxide <=> Ergothioneine. Reaction R11023.

C1-unit interconversion, prokaryotes (module M00140, partly present)
Step 1: Tetrahydrofolate <=> 5,10-Methylenetetrahydrofolate. Reaction R00945 (SL103_28565, SL103_29110, glyA), as in step 1 of module M00346.
Step 2: 5,10-Methylenetetrahydrofolate <=> 5,10-Methenyltetrahydrofolate. 5,10-Methylenetetrahydrofolate + NADP+ <=> 5,10-Methenyltetrahydrofolate + NADPH (R01220, EC 1.5.1.5). Catalysed by methylenetetrahydrofolate dehydrogenase (NADP+) / methenyltetrahydrofolate cyclohydrolase: SL103_14800, SL103_31630.
Step 3: 5,10-Methenyltetrahydrofolate <=> 10-Formyltetrahydrofolate. 5,10-Methenyltetrahydrofolate + H2O <=> 10-Formyltetrahydrofolate + H+ (R01655, EC 3.5.4.9). Catalysed by methylenetetrahydrofolate dehydrogenase (NADP+) / methenyltetrahydrofolate cyclohydrolase: SL103_14800, SL103_31630.
Step 4: 10-Formyltetrahydrofolate <=> Tetrahydrofolate. Reaction R00943.

Histidine degradation, histidine => N-formiminoglutamate => glutamate (module M00045, partly present)
Step 1: L-Histidine <=> Urocanate. L-Histidine <=> Urocanate + Ammonia (R01168, EC 4.3.1.3). Catalysed by histidine ammonia-lyase: SL103_03950, SL103_31010.
Step 2: Urocanate <=> 4-Imidazolone-5-propanoate. 4-Imidazolone-5-propanoate <=> Urocanate + H2O (R02914, EC 4.2.1.49). Catalysed by urocanate hydratase: SL103_03985.
Step 3: 4-Imidazolone-5-propanoate <=> N-Formimino-L-glutamate. 4-Imidazolone-5-propanoate + H2O <=> N-Formimino-L-glutamate (R02288, EC 3.5.2.7). Catalysed by imidazolonepropionase: SL103_04000.
Step 4: N-Formimino-L-glutamate <=> N-Formyl-L-glutamate. Reaction R02286.
Step 5: N-Formyl-L-glutamate <=> L-Glutamate. Reaction R00525.

Isoleucine biosynthesis, pyruvate => 2-oxobutanoate (module M00535, partly present)
Step 1: Pyruvate <=> (R)-2-Methylmalate. Reaction R07399.
Step 2: (R)-2-Methylmalate <=> 2-Methylmaleate. (R)-2-Methylmalate <=> 2-Methylmaleate + H2O (R03896, EC 4.2.1.35). Catalysed by 3-isopropylmalate/(R)-2-methylmalate dehydratase large subunit: SL103_28085; 3-isopropylmalate/(R)-2-methylmalate dehydratase small subunit: SL103_28080.
Step 3: 2-Methylmaleate <=> D-erythro-3-Methylmalate. 2-Methylmaleate + H2O <=> D-erythro-3-Methylmalate (R03898, EC 4.2.1.35). Catalysed by 3-isopropylmalate/(R)-2-methylmalate dehydratase large subunit: SL103_28085; 3-isopropylmalate/(R)-2-methylmalate dehydratase small subunit: SL103_28080.
Step 4: D-erythro-3-Methylmalate <=> 2-Oxobutanoate. 2-Oxobutanoate + CO2 + NADH + H+ <=> D-erythro-3-Methylmalate + NAD+ (R00994, EC 1.1.1.85). Catalysed by 3-isopropylmalate dehydrogenase: SL103_28250.

dTDP-D-forosamine biosynthesis (module M00802, partly present)
Step 1: dTDP-4-oxo-6-deoxy-D-glucose <=> dTDP-3,4-dioxo-2,6-dideoxy-D-glucose. dTDP-4-oxo-6-deoxy-D-glucose <=> dTDP-3,4-dioxo-2,6-dideoxy-D-glucose + H2O (R05518, EC 4.2.1.159). Catalysed by dTDP-4-dehydro-6-deoxy-alpha-D-glucopyranose 2,3-dehydratase: SL103_12590.
Step 2: dTDP-3,4-dioxo-2,6-dideoxy-D-glucose <=> dTDP-4-oxo-2,6-dideoxy-D-glucose. dTDP-3,4-dioxo-2,6-dideoxy-D-glucose + NADPH + H+ <=> dTDP-4-oxo-2,6-dideoxy-D-glucose + NADP+ (R05526, EC 1.1.1.384). Catalysed by dTDP-3,4-didehydro-2,6-dideoxy-alpha-D-glucose 3-reductase: SL103_12595.
Step 3: dTDP-4-oxo-2,6-dideoxy-D-glucose <=> dTDP-4-oxo-2,3,6-trideoxy-D-glucose. dTDP-4-oxo-2,6-dideoxy-D-glucose + Reduced ferredoxin + H+ <=> dTDP-4-oxo-2,3,6-trideoxy-D-glucose + H2O + Oxidized ferredoxin (R08930, EC 4.2.1.164). Catalysed by dTDP-4-dehydro-2,6-dideoxy-D-glucose 3-dehydratase: SL103_12605.
Step 4: dTDP-4-oxo-2,3,6-trideoxy-D-glucose <=> dTDP-4-amino-2,3,4,6-tetradeoxy-D-glucose. Reaction R08931.
Step 5: dTDP-4-amino-2,3,4,6-tetradeoxy-D-glucose <=> dTDP-D-forosamine. Reaction R08932.

dTDP-L-Rha biosynthesis, Glc-1P => dTDP-L-Rha (module M00793, partly present)
Step 1: D-Glucose 1-phosphate <=> dTDP-glucose. dTTP + D-Glucose 1-phosphate <=> Diphosphate + dTDP-glucose (R02328, EC 2.7.7.24). Catalysed by glucose-1-phosphate thymidylyltransferase: SL103_12545.
Step 2: dTDP-glucose <=> dTDP-4-oxo-6-deoxy-D-glucose. dTDP-glucose <=> dTDP-4-oxo-6-deoxy-D-glucose + H2O (R06513, EC 4.2.1.46). Catalysed by dTDP-glucose 4,6-dehydratase: SL103_12550.
Step 3: dTDP-4-oxo-6-deoxy-D-glucose <=> dTDP-4-dehydro-beta-L-rhamnose. Reaction R06514.
Step 4: dTDP-4-dehydro-beta-L-rhamnose <=> dTDP-L-rhamnose. dTDP-L-rhamnose + NADP+ <=> dTDP-4-dehydro-beta-L-rhamnose + NADPH + H+ (R02777, EC 1.1.1.133). Catalysed by dTDP-4-dehydrorhamnose reductase: SL103_16840.

Thiamine salvage pathway, HMP/HET => TMP (module M00899, partly present)
Step 1: 5-(2-Hydroxyethyl)-4-methylthiazole <=> 4-Methyl-5-(2-phosphooxyethyl)thiazole. Reaction R04448.
Step 2: New starting compound: 4-Amino-5-hydroxymethyl-2-methylpyrimidine <=> 4-Amino-2-methyl-5-(phosphooxymethyl)pyrimidine. ATP + 4-Amino-5-hydroxymethyl-2-methylpyrimidine <=> ADP + 4-Amino-2-methyl-5-(phosphooxymethyl)pyrimidine (R03471, EC 2.7.1.49). Catalysed by hydroxymethylpyrimidine/phosphomethylpyrimidine kinase: SL103_28025.
Step 3: 4-Amino-2-methyl-5-(phosphooxymethyl)pyrimidine <=> 4-Amino-5-hydroxymethyl-2-methylpyrimidine diphosphate. Reaction R04509 (SL103_28025), as in step 7 of module M00895.
Step 4: 4-Amino-5-hydroxymethyl-2-methylpyrimidine diphosphate + 4-Methyl-5-(2-phosphooxyethyl)thiazole <=> Thiamin monophosphate. 4-Amino-5-hydroxymethyl-2-methylpyrimidine diphosphate + 4-Methyl-5-(2-phosphooxyethyl)thiazole <=> Diphosphate + Thiamin monophosphate (R03223, EC 2.5.1.3). Catalysed by thiamine-phosphate pyrophosphorylase: SL103_08740.

Catecholamine biosynthesis, tyrosine => dopamine => noradrenaline => adrenaline (module M00042, partly present)
Step 1: L-Tyrosine <=> 3,4-Dihydroxy-L-phenylalanine. L-Tyrosine + Oxygen <=> 3,4-Dihydroxy-L-phenylalanine + H2O (R00731, EC 1.14.18.1). Catalysed by tyrosinase: SL103_21680.
Step 2: 3,4-Dihydroxy-L-phenylalanine <=> Dopamine. 3,4-Dihydroxy-L-phenylalanine <=> Dopamine + CO2 (R02080, EC 4.1.1.28). Catalysed by aromatic-L-amino-acid/L-tryptophan decarboxylase: SL103_05030.
Step 3: Dopamine <=> L-Noradrenaline. Reaction R02535.
Step 4: L-Noradrenaline <=> L-Adrenaline. Reaction R02533.

Zeaxanthin biosynthesis, lycopene => beta-carotene => zeaxanthin (module M01045, partly present)
Step 1: Lycopene <=> gamma-Carotene (R05341, EC 5.5.1.19). Catalysed by lycopene beta-cyclase: SL103_19495.
Step 2: gamma-Carotene <=> beta-Carotene (R03824, EC 5.5.1.19). Catalysed by lycopene beta-cyclase: SL103_19495.
Step 3: beta-Carotene => beta-Cryptoxanthin. Reaction R07558.
Step 4: beta-Cryptoxanthin => Zeaxanthin. Reaction R07559.

Further reactions
Acetoacetyl-[acp] <=> (3R)-3-Hydroxybutanoyl-[acyl-carrier protein]. (3R)-3-Hydroxybutanoyl-[acyl-carrier protein] + NADP+ <=> Acetoacetyl-[acp] + NADPH + H+ (R04533, EC 1.1.1.100). Catalysed by 3-oxoacyl-[acyl-carrier protein] reductase: SL103_09795, SL103_09995, SL103_11190, SL103_14080, SL103_14715, SL103_15005, SL103_16680, SL103_20525, SL103_24535, SL103_25880, SL103_29620.
Butyryl-[acp] + Malonyl-[acyl-carrier protein] <=> 3-Oxohexanoyl-[acp]. Butyryl-[acp] + Malonyl-[acyl-carrier protein] <=> 3-Oxohexanoyl-[acp] + CO2 + Acyl-carrier protein (R04952, EC 2.3.1.179). Catalysed by 3-oxoacyl-[acyl-carrier-protein] synthase II: SL103_00700, SL103_06955, SL103_17085, SL103_22215.
3-Oxohexanoyl-[acp] <=> (3R)-3-Hydroxyhexanoyl-[acyl-carrier protein]. (3R)-3-Hydroxyhexanoyl-[acyl-carrier protein] + NADP+ <=> 3-Oxohexanoyl-[acp] + NADPH + H+ (R04953, EC 1.1.1.100). Catalysed by 3-oxoacyl-[acyl-carrier protein] reductase: SL103_09795, SL103_09995, SL103_11190, SL103_14080, SL103_14715, SL103_15005, SL103_16680, SL103_20525, SL103_24535, SL103_25880, SL103_29620.
Hexanoyl-[acp] + Malonyl-[acyl-carrier protein] <=> 3-Oxooctanoyl-[acp]. Hexanoyl-[acp] + Malonyl-[acyl-carrier protein] <=> 3-Oxooctanoyl-[acp] + CO2 + Acyl-carrier protein (R04957, EC 2.3.1.179). Catalysed by 3-oxoacyl-[acyl-carrier-protein] synthase II: SL103_00700, SL103_06955, SL103_17085, SL103_22215.
3-Oxooctanoyl-[acp] <=> (3R)-3-Hydroxyoctanoyl-[acyl-carrier protein]. (3R)-3-Hydroxyoctanoyl-[acyl-carrier protein] + NADP+ <=> 3-Oxooctanoyl-[acp] + NADPH + H+ (R04536, EC 1.1.1.100). Catalysed by 3-oxoacyl-[acyl-carrier protein] reductase: SL103_09795, SL103_09995, SL103_11190, SL103_14080, SL103_14715, SL103_15005, SL103_16680, SL103_20525, SL103_24535, SL103_25880, SL103_29620.
Octanoyl-[acp] + Malonyl-[acyl-carrier protein] <=> 3-Oxodecanoyl-[acp]. Octanoyl-[acp] + Malonyl-[acyl-carrier protein] <=> 3-Oxodecanoyl-[acp] + CO2 + Acyl-carrier protein (R04960, EC 2.3.1.179). Catalysed by 3-oxoacyl-[acyl-carrier-protein] synthase II: SL103_00700, SL103_06955, SL103_17085, SL103_22215.
3-Oxodecanoyl-[acp] <=> (3R)-3-Hydroxydecanoyl-[acyl-carrier protein]. (3R)-3-Hydroxydecanoyl-[acyl-carrier protein] + NADP+ <=> 3-Oxodecanoyl-[acp] + NADPH (R04534, EC 1.1.1.100). Catalysed by 3-oxoacyl-[acyl-carrier protein] reductase: SL103_09795, SL103_09995, SL103_11190, SL103_14080, SL103_14715, SL103_15005, SL103_16680, SL103_20525, SL103_24535, SL103_25880, SL103_29620.
Decanoyl-[acp] + Malonyl-[acyl-carrier protein] <=> 3-Oxododecanoyl-[acp]. Decanoyl-[acp] + Malonyl-[acyl-carrier protein] <=> 3-Oxododecanoyl-[acp] + CO2 + Acyl-carrier protein (R04963, EC 2.3.1.179). Catalysed by 3-oxoacyl-[acyl-carrier-protein] synthase II: SL103_00700, SL103_06955, SL103_17085, SL103_22215.
3-Oxododecanoyl-[acp] <=> (3R)-3-Hydroxydodecanoyl-[acyl-carrier protein]. (3R)-3-Hydroxydodecanoyl-[acyl-carrier protein] + NADP+ <=> 3-Oxododecanoyl-[acp] + NADPH + H+ (R04964, EC 1.1.1.100). Catalysed by 3-oxoacyl-[acyl-carrier protein] reductase: SL103_09795, SL103_09995, SL103_11190, SL103_14080, SL103_14715, SL103_15005, SL103_16680, SL103_20525, SL103_24535, SL103_25880, SL103_29620.
Dodecanoyl-[acyl-carrier protein] + Malonyl-[acyl-carrier protein] <=> 3-Oxotetradecanoyl-[acp]. Dodecanoyl-[acyl-carrier protein] + Malonyl-[acyl-carrier protein] <=> 3-Oxotetradecanoyl-[acp] + CO2 + Acyl-carrier protein (R04726, EC 2.3.1.179). Catalysed by 3-oxoacyl-[acyl-carrier-protein] synthase II: SL103_00700, SL103_06955, SL103_17085, SL103_22215.
3-Oxotetradecanoyl-[acp] <=> (3R)-3-Hydroxytetradecanoyl-[acyl-carrier protein]. (3R)-3-Hydroxytetradecanoyl-[acyl-carrier protein] + NADP+ <=> 3-Oxotetradecanoyl-[acp] + NADPH + H+ (R04566, EC 1.1.1.100). Catalysed by 3-oxoacyl-[acyl-carrier protein] reductase: SL103_09795, SL103_09995, SL103_11190, SL103_14080, SL103_14715, SL103_15005, SL103_16680, SL103_20525, SL103_24535, SL103_25880, SL103_29620.
Tetradecanoyl-[acp] + Malonyl-[acyl-carrier protein] <=> 3-Oxohexadecanoyl-[acp]. Tetradecanoyl-[acp] + Malonyl-[acyl-carrier protein] <=> 3-Oxohexadecanoyl-[acp] + CO2 + Acyl-carrier protein (R04968, EC 2.3.1.179). Catalysed by 3-oxoacyl-[acyl-carrier-protein] synthase II: SL103_00700, SL103_06955, SL103_17085, SL103_22215.
3-Oxohexadecanoyl-[acp] <=> (3R)-3-Hydroxypalmitoyl-[acyl-carrier protein]. (3R)-3-Hydroxypalmitoyl-[acyl-carrier protein] + NADP+ <=> 3-Oxohexadecanoyl-[acp] + NADPH + H+ (R04543, EC 1.1.1.100). Catalysed by 3-oxoacyl-[acyl-carrier protein] reductase: SL103_09795, SL103_09995, SL103_11190, SL103_14080, SL103_14715, SL103_15005, SL103_16680, SL103_20525, SL103_24535, SL103_25880, SL103_29620.
3-Oxopropanoate <=> 3-Hydroxypropanoate. 3-Hydroxypropanoate + NADP+ <=> 3-Oxopropanoate + NADPH + H+ (R09289, EC 1.1.1.-). Catalysed by 3-hydroxypropanoate dehydrogenase: SL103_30500.
3-Hydroxypropionyl-CoA <=> Propenoyl-CoA. 3-Hydroxypropionyl-CoA <=> Propenoyl-CoA + H2O (R03045, EC 4.2.1.17). Catalysed by enoyl-CoA hydratase: SL103_28665; 3-hydroxyacyl-CoA dehydrogenase / enoyl-CoA hydratase / 3-hydroxybutyryl-CoA epimerase: SL103_23785.
(3S)-Citramalyl-CoA <=> Acetyl-CoA + Pyruvate (R00237, EC 4.1.3.25). Catalysed by malyl-CoA/(S)-citramalyl-CoA lyase: SL103_17980.
Long-chain trans-2-enoyl-[acyl-carrier protein] => Long-chain acyl-[acyl-carrier protein]. Long-chain acyl-[acyl-carrier protein] + NAD+ <=> Long-chain trans-2-enoyl-[acyl-carrier protein] + NADH + H+ (R13261, EC 1.3.1.118). Catalysed by meromycolic acid enoyl-[acyl-carrier protein] reductase: SL103_00650, SL103_10120.
Very-long-chain trans-2-enoyl-[acyl-carrier protein] => Very-long-chain acyl-[acyl-carrier protein]. Very-long-chain acyl-[acyl-carrier protein] + NAD+ <=> Very-long-chain trans-2-enoyl-[acyl-carrier protein] + NADH + H+ (R13265, EC 1.3.1.118). Catalysed by meromycolic acid enoyl-[acyl-carrier protein] reductase: SL103_00650, SL103_10120.
Ultra-long-chain mono-unsaturated trans-2-enoyl-[acyl-carrier protein] <=> Ultra-long-chain mono-unsaturated acyl-[acyl-carrier protein]. Ultra-long-chain mono-unsaturated acyl-[acyl-carrier protein] + NAD+ <=> Ultra-long-chain mono-unsaturated trans-2-enoyl-[acyl-carrier protein] + NADH + H+ (R13269, EC 1.3.1.118). Catalysed by meromycolic acid enoyl-[acyl-carrier protein] reductase: SL103_00650, SL103_10120.
Ultra-long-chain di-unsaturated trans-2-enoyl-[acyl-carrier protein] <=> Ultra-long-chain di-unsaturated acyl-[acyl-carrier protein]. Ultra-long-chain di-unsaturated acyl-[acyl-carrier protein] + NAD+ <=> Ultra-long-chain di-unsaturated trans-2-enoyl-[acyl-carrier protein] + NADH + H+ (R13273, EC 1.3.1.118). Catalysed by meromycolic acid enoyl-[acyl-carrier protein] reductase: SL103_00650, SL103_10120.
2-Hydroxymuconate <=> gamma-Oxalocrotonate (R03966, EC 5.3.2.6). Catalysed by 4-oxalocrotonate tautomerase: SL103_25330.
2-Hydroxy-2,4-pentadienoate <=> 4-Hydroxy-2-oxopentanoate. 2-Hydroxy-2,4-pentadienoate + H2O <=> 4-Hydroxy-2-oxopentanoate (R02601, EC 4.2.1.80). Catalysed by 2-keto-4-pentenoate hydratase: SL103_24895.
4-Hydroxy-2-oxopentanoate <=> Pyruvate + Acetaldehyde. Acetaldehyde + Pyruvate <=> 4-Hydroxy-2-oxopentanoate (R00750, EC 4.1.3.39). Catalysed by 4-hydroxy 2-oxovalerate aldolase: SL103_24885.
Acetaldehyde <=> Acetyl-CoA. Acetaldehyde + CoA + NAD+ <=> Acetyl-CoA + NADH + H+ (R00228, EC 1.2.1.10). Catalysed by acetaldehyde dehydrogenase: SL103_24890.
2-Hydroxy-5-methyl-cis,cis-muconate <=> 2-Oxo-5-methyl-cis-muconate (R05389, EC 5.3.2.6). Catalysed by 4-oxalocrotonate tautomerase: SL103_25330.
3-Oxo-OPC8-CoA <=> OPC6-CoA. OPC6-CoA + Acetyl-CoA <=> CoA + 3-Oxo-OPC8-CoA (R07891, EC 2.3.1.16). Catalysed by acetyl-CoA acyltransferase: SL103_07530, SL103_15010, SL103_07640, SL103_26170.
3-Oxo-OPC6-CoA <=> OPC4-CoA. OPC4-CoA + Acetyl-CoA <=> CoA + 3-Oxo-OPC6-CoA (R07895, EC 2.3.1.16). Catalysed by acetyl-CoA acyltransferase: SL103_07530, SL103_15010, SL103_07640, SL103_26170.
3-Oxo-OPC4-CoA <=> (+)-7-Isojasmonic acid CoA. (+)-7-Isojasmonic acid CoA + Acetyl-CoA <=> CoA + 3-Oxo-OPC4-CoA (R07899, EC 2.3.1.16). Catalysed by acetyl-CoA acyltransferase: SL103_07530, SL103_15010, SL103_07640, SL103_26170.
(2S)-Ethylmalonyl-CoA <=> (2R)-Ethylmalonyl-CoA (R09979, EC 5.1.99.1). Catalysed by methylmalonyl-CoA/ethylmalonyl-CoA epimerase: SL103_28950.
(2R)-Ethylmalonyl-CoA <=> (2S)-Methylsuccinyl-CoA (R09292, EC 5.4.99.63). Catalysed by ethylmalonyl-CoA mutase: SL103_24365.
D-Erythrose 4-phosphate + Glycerone phosphate <=> Sedoheptulose 1,7-bisphosphate. Sedoheptulose 1,7-bisphosphate <=> Glycerone phosphate + D-Erythrose 4-phosphate (R01829, EC 4.1.2.13). Catalysed by fructose-bisphosphate aldolase, class II: SL103_01075, SL103_23845.
S-Adenosylmethioninamine <=> 5'-Methylthioadenosine. S-Adenosylmethioninamine + Putrescine <=> 5'-Methylthioadenosine + Spermidine (R01920, EC 2.5.1.16). Catalysed by spermidine synthase: SL103_01055.
5'-Methylthioadenosine <=> S-Methyl-5-thio-D-ribose 1-phosphate. 5'-Methylthioadenosine + Orthophosphate <=> Adenine + S-Methyl-5-thio-D-ribose 1-phosphate (R01402, EC 2.4.2.28). Catalysed by 5'-methylthioadenosine phosphorylase: SL103_03315, SL103_26520; purine-nucleoside/S-methyl-5'-thioadenosine phosphorylase / adenosine deaminase: SL103_08870.
S-Methyl-5-thio-D-ribose 1-phosphate <=> S-Methyl-5-thio-D-ribulose 1-phosphate (R04420, EC 5.3.1.23). Catalysed by methylthioribose-1-phosphate isomerase: SL103_04300, SL103_26535.
2,3-Diketo-5-methylthiopentyl-1-phosphate <=> 1,2-Dihydroxy-5-(methylthio)pent-1-en-3-one. 2,3-Diketo-5-methylthiopentyl-1-phosphate + H2O <=> 1,2-Dihydroxy-5-(methylthio)pent-1-en-3-one + Orthophosphate (R07395, EC 3.1.3.77). Catalysed by enolase-phosphatase E1: SL103_26525.
1,2-Dihydroxy-5-(methylthio)pent-1-en-3-one <=> 4-Methylthio-2-oxobutanoic acid. 1,2-Dihydroxy-5-(methylthio)pent-1-en-3-one + Oxygen <=> 4-Methylthio-2-oxobutanoic acid + Formate (R07364, EC 1.13.11.54). Catalysed by 1,2-dihydroxy-3-keto-5-methylthiopentene dioxygenase: SL103_26530.
trans-Anhydromevalonate 5-phosphate <=> Isopentenyl phosphate. trans-Anhydromevalonate 5-phosphate <=> Isopentenyl phosphate + CO2 (R12895, EC 4.1.1.126). Catalysed by flavin prenyltransferase: SL103_00950, SL103_01680, SL103_19940.
Chorismate <=> 2-Amino-2-deoxyisochorismate. 2-Amino-2-deoxyisochorismate + L-Glutamate <=> Chorismate + L-Glutamine (R08956, EC 2.6.1.86). Catalysed by 2-amino-4-deoxychorismate synthase: SL103_08680.
(1R,6R)-6-Hydroxy-2-succinylcyclohexa-2,4-diene-1-carboxylate <=> 2-Succinylbenzoate. 2-Succinylbenzoate + H2O <=> (1R,6R)-6-Hydroxy-2-succinylcyclohexa-2,4-diene-1-carboxylate (R04031, EC 4.2.1.113). Catalysed by o-succinylbenzoate synthase: SL103_16720.
L-Lysine <=> D-Lysine (R00460, EC 5.1.1.10). Catalysed by amino-acid racemase: SL103_17765.
L-2-Aminoadipate 6-semialdehyde <=> L-2-Aminoadipate (R13037). Catalysed by L-aminoadipate-semialdehyde dehydrogenase: SL103_13115.
L-2-Aminoadipate <=> 2-Oxoadipate. L-2-Aminoadipate + 2-Oxoglutarate <=> 2-Oxoadipate + L-Glutamate (R01939, EC 2.6.1.39). Catalysed by 2-aminoadipate transaminase: SL103_02865, SL103_33950.
2-Phosphoglycolate <=> Glycolate. 2-Phosphoglycolate + H2O <=> Glycolate + Orthophosphate (R01334, EC 3.1.3.18). Catalysed by phosphoglycolate phosphatase: SL103_24875, SL103_26330, SL103_32145.
Glycolate + Oxygen <=> Glyoxylate + Hydrogen peroxide (R00475, EC 1.1.3.15). Catalysed by glycolate dehydrogenase FAD-linked subunit: SL103_04685.
Glyoxylate + L-Glutamate <=> 2-Oxoglutarate + Glycine. Glycine + 2-Oxoglutarate <=> Glyoxylate + L-Glutamate (R00372, EC 2.6.1.-). Catalysed by 2-aminoadipate transaminase: SL103_02865, SL103_33950.
Glyoxylate <=> Glycine. L-Alanine + Glyoxylate <=> Pyruvate + Glycine (R00369, EC 2.6.1.-). Catalysed by 2-aminoadipate transaminase: SL103_02865, SL103_33950.
Malonyl-[acp] methyl ester <=> 3-Ketoglutaryl-[acp] methyl ester. Malonyl-[acp] methyl ester + Malonyl-[acyl-carrier protein] <=> 3-Ketoglutaryl-[acp] methyl ester + CO2 + Acyl-carrier protein (R10115, EC 2.3.1.179). Catalysed by 3-oxoacyl-[acyl-carrier-protein] synthase II: SL103_00700, SL103_06955, SL103_17085, SL103_22215.
3-Ketoglutaryl-[acp] methyl ester <=> 3-Hydroxyglutaryl-[acp] methyl ester. 3-Ketoglutaryl-[acp] methyl ester + NADPH + H+ <=> 3-Hydroxyglutaryl-[acp] methyl ester + NADP+ (R10116, EC 1.1.1.100). Catalysed by 3-oxoacyl-[acyl-carrier protein] reductase: SL103_09795, SL103_09995, SL103_11190, SL103_14080, SL103_14715, SL103_15005, SL103_16680, SL103_20525, SL103_24535, SL103_25880, SL103_29620.
Glutaryl-[acp] methyl ester <=> 3-Ketopimeloyl-[acp] methyl ester. Glutaryl-[acp] methyl ester + Malonyl-[acyl-carrier protein] <=> 3-Ketopimeloyl-[acp] methyl ester + CO2 + Acyl-carrier protein (R10119, EC 2.3.1.179). Catalysed by 3-oxoacyl-[acyl-carrier-protein] synthase II: SL103_00700, SL103_06955, SL103_17085, SL103_22215.
3-Ketopimeloyl-[acp] methyl ester <=> 3-Hydroxypimeloyl-[acp] methyl ester. 3-Ketopimeloyl-[acp] methyl ester + NADPH + H+ <=> 3-Hydroxypimeloyl-[acp] methyl ester + NADP+ (R10120, EC 1.1.1.100). Catalysed by 3-oxoacyl-[acyl-carrier protein] reductase: SL103_09795, SL103_09995, SL103_11190, SL103_14080, SL103_14715, SL103_15005, SL103_16680, SL103_20525, SL103_24535, SL103_25880, SL103_29620.
D-Ribulose 1-phosphate <=> Glycerone phosphate. D-Ribulose 1-phosphate <=> Glycerone phosphate + Glycolaldehyde (R12696, EC 4.1.2.17). Catalysed by L-fuculose-phosphate aldolase: SL103_09930.
Demethylmenaquinol <=> Menaquinol. Demethylmenaquinol + S-Adenosyl-L-methionine <=> Menaquinol + S-Adenosyl-L-homocysteine (R09736, EC 2.1.1.163). Catalysed by demethylmenaquinone methyltransferase / 2-methoxy-6-polyprenyl-1,4-benzoquinol methylase: SL103_01815.
UDP-glucose <=> UDP-glucuronate. UDP-glucose + H2O + 2 NAD+ <=> UDP-glucuronate + 2 NADH + 2 H+ (R00286, EC 1.1.1.22). Catalysed by UDPglucose 6-dehydrogenase: SL103_04090.
Xylitol <=> D-Xylulose. Xylitol + NAD+ <=> D-Xylulose + NADH + H+ (R01896, EC 1.1.1.14). Catalysed by L-iditol 2-dehydrogenase: SL103_18055.
D-Xylulose <=> D-Xylulose 5-phosphate. ATP + D-Xylulose <=> ADP + D-Xylulose 5-phosphate (R01639, EC 2.7.1.17). Catalysed by xylulokinase: SL103_06785, SL103_22930.
trans-Cinnamate <=> cis-3-(3-Carboxyethenyl)-3,5-cyclohexadiene-1,2-diol. trans-Cinnamate + Oxygen + NADH + H+ <=> cis-3-(3-Carboxyethenyl)-3,5-cyclohexadiene-1,2-diol + NAD+ (R06783, EC 1.14.12.19). Catalysed by 3-phenylpropionate/trans-cinnamate dioxygenase ferredoxin reductase component: SL103_06765, SL103_08730; 3-phenylpropionate/trans-cinnamate dioxygenase ferredoxin component: SL103_09655, SL103_13615, SL103_14810.
L-Tryptophan <=> L-Formylkynurenine. L-Tryptophan + Oxygen <=> L-Formylkynurenine (R00678, EC 1.13.11.11). Catalysed by tryptophan 2,3-dioxygenase: SL103_01090.
(Z)-But-2-ene-1,2,3-tricarboxylate <=> (2S,3R)-3-Hydroxybutane-1,2,3-tricarboxylate. (2S,3R)-3-Hydroxybutane-1,2,3-tricarboxylate <=> (Z)-But-2-ene-1,2,3-tricarboxylate + H2O (R04425, EC 4.2.1.99). Catalysed by aconitate hydratase A / 2-methylisocitrate dehydratase: SL103_26240.
L-Galactose <=> L-Galactono-1,4-lactone. L-Galactose + NAD+ <=> L-Galactono-1,4-lactone + NADH + H+ (R07675, EC 1.1.1.122). Catalysed by D-threo-aldose 1-dehydrogenase: SL103_11180.
Oxaloacetate <=> L-Aspartate. L-Aspartate + 2-Oxoglutarate <=> Oxaloacetate + L-Glutamate (R00355, EC 2.6.1.1). Catalysed by aspartate aminotransferase: SL103_02125.
Pyruvate <=> L-Alanine. L-Alanine + 2-Oxoglutarate <=> Pyruvate + L-Glutamate (R00258, EC 2.6.1.2). Catalysed by alanine-synthesizing transaminase: SL103_23125, SL103_30805.
Glycine <=> 5-Aminolevulinate. Succinyl-CoA + Glycine <=> 5-Aminolevulinate + CoA + CO2 (R00830, EC 2.3.1.37). Catalysed by 5-aminolevulinate synthase: SL103_10720.
N-Acetyl-L-citrulline <=> L-Citrulline. N-Acetyl-L-citrulline + H2O <=> Acetate + L-Citrulline (R09107, EC 3.5.1.16). Catalysed by acetylornithine deacetylase: SL103_03080.
Indoleglycerol phosphate <=> Indole. Indoleglycerol phosphate <=> Indole + D-Glyceraldehyde 3-phosphate (R02340, EC 4.2.1.20). Catalysed by tryptophan synthase alpha chain: SL103_09105; tryptophan synthase beta chain: SL103_09100.
Phosphoenolpyruvate + D-Erythrose 4-phosphate <=> 2-Dehydro-3-deoxy-D-arabino-heptonate 7-phosphate. Phosphoenolpyruvate + D-Erythrose 4-phosphate + H2O <=> 2-Dehydro-3-deoxy-D-arabino-heptonate 7-phosphate + Orthophosphate (R01826, EC 2.5.1.54). Catalysed by 3-deoxy-7-phosphoheptulonate synthase: SL103_08685.
Acetate <=> Acetyl-CoA. ATP + Acetate + CoA <=> AMP + Diphosphate + Acetyl-CoA (R00235, EC 6.2.1.1). Catalysed by acetyl-CoA synthetase: SL103_17075, SL103_33735.
